Alternate Carbon and Nitrogen source, D Amino acids Metabolism in an organism or community that the file does not name
Subsystem of 868_or_mb1_mdr_rdr_dp_mb2_lib_bz_fix (JorgeAEP/JorgeEspejel_MasterThesis), a genome-scale metabolic model of an organism or community that the file does not name. It holds 8 reactions and 2 genes.
The model file names no subsystems; reactions are grouped by the subsystem or pathway that their identifiers have in BiGG, VMH, KEGG or MetaCyc, so a group may be only a fragment of its pathway.

reaction | equation | compartment | EC | gene rule | PMID
DAAD12: D Amino acid dehydrogenase  val D | Flavin adenine dinucleotide oxidized + H2O + D Valine -> 3-Methyl-2-oxobutanoate + Flavin adenine dinucleotide reduced + Ammonium | cytosol | - | NCJNGA_00601 or NCJNGA_05201 | -
DAAD2: D Amino acid dehydrogenase  arg D | Flavin adenine dinucleotide oxidized + H2O + D-Arginine -> Flavin adenine dinucleotide reduced + Ammonium + 2-Oxoarginine | cytosol | - | NCJNGA_00601 or NCJNGA_05201 | -
DAAD4: D Amino acid dehydrogenase  D met | Flavin adenine dinucleotide oxidized + H2O + D-Methionine -> Flavin adenine dinucleotide reduced + Ammonium + 2-keto-4-methylthiobutyrate | cytosol | - | NCJNGA_00601 or NCJNGA_05201 | -
DAAD5: D Amino acid dehydrogenase  orn D | Flavin adenine dinucleotide oxidized + H2O + D-Ornithine -> Flavin adenine dinucleotide reduced + Ammonium + 5-Amino-2-oxopentanoate | cytosol | - | NCJNGA_00601 or NCJNGA_05201 | -
DAAD7: D Amino acid dehydrogenase  pro D | Flavin adenine dinucleotide oxidized + D-Proline -> Flavin adenine dinucleotide reduced + H+ + 1-Pyrroline-2-carboxylate | cytosol | - | NCJNGA_00601 or NCJNGA_05201 | -
1P2CBXLR: Delta1 piperideine 2 carboxylate reductase | 1-Pyrroline-2-carboxylate + 2 H+ + Nicotinamide adenine dinucleotide phosphate - reduced -> Nicotinamide adenine dinucleotide phosphate + L-Proline | cytosol | - | - | -
DAAD8: D Amino acid dehydrogenase  ser D | Flavin adenine dinucleotide oxidized + H2O + D-Serine -> Flavin adenine dinucleotide reduced + Hydroxypyruvate + Ammonium | cytosol | - | NCJNGA_05201 | -
DLCYSR: Cysteine racemase | L-Cysteine <-> D-Cysteine | cytosol | - | - | -

Genes: NCJNGA_00601, NCJNGA_05201